Arginine and proline metabolism in [Ruminococcaceae] bacterium CIM:MAG 1403 (metagenomic species pangenome msp_0521)
Subsystem of Gut microbiome atlas model msp_0521, a genome-scale metabolic model of [Ruminococcaceae] bacterium CIM:MAG 1403 (metagenomic species pangenome msp_0521). It holds 20 reactions.
The model file names no subsystems; reactions are grouped by the subsystem or pathway that their identifiers have in BiGG, VMH, KEGG or MetaCyc, so a group may be only a fragment of its pathway.

1. L-Arginine amidinohydrolase (rxn00394), EC 3.5.3.1
   H2O + L-Arginine -> Ornithine + Urea  (cytosol)

2. L-Ornithine carboxy-lyase (rxn00470), EC 4.1.1.17
   Ornithine + H+ -> CO2 + Putrescine  (cytosol)

3. putrescine:2-oxoglutarate aminotransferase (rxn00856), EC 2.6.1.29, 2.6.1.82
   2-Oxoglutarate + Putrescine <-> L-Glutamate + 4-Aminobutanal  (cytosol)

4. ATP:L-glutamate 5-phosphotransferase (rxn00179), EC 2.7.2.11
   ATP + L-Glutamate + H+ <-> ADP + L-Glutamyl 5-phosphate  (cytosol)

5. L-Glutamate-5-semialdehyde:NADP+ 5-oxidoreductase (phosphorylationg) (rxn02373), EC 1.2.1.41
   NADP + Phosphate + L-Glutamate5-semialdehyde <-> NADPH + L-Glutamyl 5-phosphate  (cytosol)

6. Acetyl-CoA:L-glutamate N-acetyltransferase (rxn00192), EC 2.3.1.1
   Acetyl-CoA + L-Glutamate -> CoA + H+ + N-Acetyl-L-glutamate  (cytosol)

7. N2-Acetyl-L-ornithine:L-glutamate N-acetyltransferase (rxn01636), EC 2.3.1.35
   L-Glutamate + N-Acetylornithine <-> Ornithine + N-Acetyl-L-glutamate  (cytosol)

8. Carbamoyl-phosphate:L-ornithine carbamoyltransferase (rxn01019), EC 2.1.3.3
   Ornithine + Carbamoylphosphate -> Phosphate + 2 H+ + Citrulline  (cytosol)

9. L-Arginine,NADPH:oxygen oxidoreductase (nitric-oxide-forming) (rxn14058), EC 1.14.13.39
   3 NADPH + 4 O2 + 2 L-Arginine + 3 H+ <-> 4 H2O + 3 NADP + 2 Citrulline + 2 NO  (cytosol)

10. ATP:N-acetyl-L-glutamate 5-phosphotransferase (rxn01917), EC 2.7.2.8
   ATP + H+ + N-Acetyl-L-glutamate <-> ADP + n-acetylglutamyl-phosphate  (cytosol)

11. N-Acetyl-L-glutamate-5-semialdehyde:NADP+ 5-oxidoreductase (rxn02465), EC 1.2.1.38
   NADP + Phosphate + 2-Acetamido-5-oxopentanoate <-> NADPH + n-acetylglutamyl-phosphate  (cytosol)

12. N2-Acetyl-L-ornithine:2-oxoglutarate aminotransferase (rxn01637), EC 2.6.1.11
   2-Oxoglutarate + N-Acetylornithine <-> L-Glutamate + 2-Acetamido-5-oxopentanoate  (cytosol)

13. L-Arginine carboxy-lyase (rxn00405), EC 4.1.1.19
   L-Arginine + H+ -> CO2 + Agmatine  (cytosol)

14. Agmatine amidinohydrolase (rxn00858), EC 3.5.3.11
   H2O + Agmatine -> Urea + Putrescine  (cytosol)

15. L-Proline:NAD+ 5-oxidoreductase (rxn00929), EC 1.5.1.2
   NAD + L-Proline <-> NADH + H+ + 1-Pyrroline-5-carboxylate  (cytosol)

16. L-Proline:NADP+ 5-oxidoreductase (rxn00931), EC 1.5.1.2
   NADP + L-Proline <-> NADPH + H+ + 1-Pyrroline-5-carboxylate  (cytosol)

17. 4-Guanidinobutanamide amidohydrolase (rxn02275), EC 3.5.1.4
   H2O + 4-Guanidinobutanamide -> NH3 + 4-Guanidinobutanoate  (cytosol)

18. trans-4-Hydroxy-L-proline:NAD+ 5-oxidoreductase (rxn02356), EC 1.5.1.2, 1.5.1.12
   NAD + trans-4-Hydroxy-L-proline <-> NADH + H+ + 3-Hydroxy-L-1-pyrroline-5-carboxylate  (cytosol)

19. trans-4-Hydroxy-L-proline:NADP+ 5-oxidoreductase (rxn02358), EC 1.5.1.2, 1.5.1.12
   NADP + trans-4-Hydroxy-L-proline <-> NADPH + H+ + 3-Hydroxy-L-1-pyrroline-5-carboxylate  (cytosol)

20. D-Aspartate:2-oxoglutarate aminotransferase (rxn03426), EC 2.6.1.21
   D-Aspartate + 4-Hydroxy-2-oxoglutarate <-> Oxaloacetate + 4-Hydroxy-L-glutamate  (cytosol)